Transport, Inner Membrane in an organism or community that the file does not name
Subsystem of ModelinRefCondition_pqh2 (SystemsBioinformatics/cbmpy), a genome-scale metabolic model of an organism or community that the file does not name. It holds 23 reactions.
The model file names no subsystems; reactions are grouped by the subsystem or pathway that their identifiers have in BiGG, VMH, KEGG or MetaCyc, so a group may be only a fragment of its pathway.

1. Na+/glutamate symport (periplasm)
   L-Glutamate [periplasm] + Sodium [periplasm] → L-Glutamate [cytosol] + Sodium [cytosol]

2. hydrogen transport
   H2 [periplasm] ⇌ H2 [cytosol]

3. manganese (Mn+2) transport in via proton symport (periplasm)
   H+ [periplasm] + Mn2+ [periplasm] → H+ [cytosol] + Mn2+ [cytosol]

4. Bicarbonate transport via ABC system (periplasm)
   ATP [cytosol] + H2O [cytosol] + Bicarbonate [periplasm] → ADP [cytosol] + H+ [cytosol] + Bicarbonate [cytosol] + Phosphate [cytosol]

5. Bicarbonate transport (Na/HCO3 cotransport periplasme)
   Sodium [periplasm] + Bicarbonate [periplasm] → Bicarbonate [cytosol] + Sodium [cytosol]

6. L-histidine transport via ABC system (periplasm), EC 3.6.3.21
   ATP [cytosol] + H2O [cytosol] + L-Histidine [periplasm] → ADP [cytosol] + H+ [cytosol] + Phosphate [cytosol] + L-Histidine [cytosol]

7. putrescine transport in via proton symport
   H+ [periplasm] + Putrescine [periplasm] → H+ [cytosol] + Putrescine [cytosol]

8. L-proline transport via ABC system (periplasm)
   ATP [cytosol] + H2O [cytosol] + L-Proline [periplasm] → ADP [cytosol] + H+ [cytosol] + Phosphate [cytosol] + L-Proline [cytosol]

9. acetate reversible transport via proton symport (periplasm)
   H+ [periplasm] + Acetate [periplasm] ⇌ H+ [cytosol] + Acetate [cytosol]

10. L-alanine transport via ABC system (periplasm)
   ATP [cytosol] + H2O [cytosol] + L-Alanine [periplasm] → ADP [cytosol] + H+ [cytosol] + Phosphate [cytosol] + L-Alanine [cytosol]

11. D-glucose transport in via proton symport (periplasm)
   H+ [periplasm] + D-Glucose [periplasm] ⇌ D-Glucose [cytosol] + H+ [cytosol]

12. putrescine transport via ABC system (periplasm), EC 3.6.3.31
   ATP [cytosol] + H2O [cytosol] + Putrescine [periplasm] → ADP [cytosol] + H+ [cytosol] + Phosphate [cytosol] + Putrescine [cytosol]

13. L-leucine transport via ABC system (periplasm)
   ATP [cytosol] + H2O [cytosol] + L-Leucine [periplasm] → ADP [cytosol] + H+ [cytosol] + Phosphate [cytosol] + L-Leucine [cytosol]

14. CO2 transport via diffusion ( cytosol to periplasm )
   CO2 [cytosol] → CO2 [periplasm]

15. L-arginine transport via ABC system (periplasm), EC 3.6.3.21
   ATP [cytosol] + H2O [cytosol] + L-Arginine [periplasm] → ADP [cytosol] + H+ [cytosol] + Phosphate [cytosol] + L-Arginine [cytosol]

16. co transport via diffusion (periplasm to cytosol)
   Carbon monoxide [periplasm] ⇌ Carbon monoxide [cytosol]

17. L-lysine transport via ABC system (periplasm), EC 3.6.3.21
   ATP [cytosol] + H2O [cytosol] + L-Lysine [periplasm] → ADP [cytosol] + H+ [cytosol] + Phosphate [cytosol] + L-Lysine [cytosol]

18. calcium transport via ABC system (periplasm), EC 3.6.3, 3.6.3.8
   ATP [cytosol] + H2O [cytosol] + Calcium [periplasm] → ADP [cytosol] + H+ [cytosol] + Phosphate [cytosol] + Calcium [cytosol]

19. Nitrate transport via ABC system (periplasm), EC 3.6.3.26
   ATP [cytosol] + H2O [cytosol] + Nitrate [periplasm] → ADP [cytosol] + H+ [cytosol] + Phosphate [cytosol] + Nitrate [cytosol]

20. spermidine transport via ABC system (periplasm), EC 3.6.3.31
   ATP [cytosol] + H2O [cytosol] + Spermidine [periplasm] → ADP [cytosol] + H+ [cytosol] + Phosphate [cytosol] + Spermidine [cytosol]

21. H2O transport via diffusion (periplasm)
   H2O [periplasm] ⇌ H2O [cytosol]

22. L-glutamine transport via ABC system (periplasm), EC 3.6.3.21
   ATP [cytosol] + H2O [cytosol] + L-Glutamine [periplasm] → ADP [cytosol] + H+ [cytosol] + Phosphate [cytosol] + L-Glutamine [cytosol]

23. Cyanate transport via proton symport (periplasm)
   H+ [periplasm] + Cyanate [periplasm] → H+ [cytosol] + Cyanate [cytosol]